ecModel (SysBioChalmers/EnzymeConstrained_humanModels): O-glycan metabolism
Organism: Homo sapiens
67 reactions and 33 genes.

1. HMR 7197 (HMR_7197)
   [protein] + serine => [protein]-L-serine + H2O  (cytosol)

2. (arm) (arm_HMR_7436)
   [protein]-L-serine + UDP-N-acetyl-D-galactosamine => pmet_HMR_7436  (Golgi apparatus)
   Genes: GALNT16 or GALNTL5 or GALNT7 or GALNT18 or GALNT3 or GALNT12 or GALNT8 or GALNT15 or GALNT5 or GALNT6 or GALNT1 or GALNT2 or GALNT13 or GALNT14 or GALNT10 or GALNTL6 or GALNT11 or GALNT9 or GALNT17 or GALNT4 or POC1B-GALNT4

3. (No1) (HMR_7436No1)
   pmet_HMR_7436 [Golgi apparatus] + 8.0051e-05 prot_Q8N428 [extracellular] => H+ [Golgi apparatus] + Tn-antigen [Golgi apparatus] + UDP [Golgi apparatus]
   Genes: GALNT16

4. HMR_8256
   Tn-antigen + UDP-N-acetyl-D-galactosamine => core 5 + H+ + UDP  (Golgi apparatus)

5. HMR_8260
   Tn-antigen + UDP-N-acetyl-D-galactosamine => core 7 + H+ + UDP  (Golgi apparatus)

6. HMR_8261
   Tn-antigen + UDP-galactose => core 8 + H+ + UDP  (Golgi apparatus)

7. (No1) (HMR_7174No1)
   Tn-antigen [Golgi apparatus] + UDP-N-acetylglucosamine [Golgi apparatus] + 3.9739 prot_Q6ZMB0 [extracellular] => core 3 [Golgi apparatus] + H+ [Golgi apparatus] + UDP [Golgi apparatus]
   Genes: B3GNT6

8. (arm) (arm_HMR_7175)
   core 3 + UDP-N-acetylglucosamine => pmet_HMR_7175  (Golgi apparatus)
   Genes: GCNT3 or B3GNT6

9. (No1) (HMR_7175No1)
   pmet_HMR_7175 [Golgi apparatus] + 0.42889 prot_O95395 [extracellular] => core 4 [Golgi apparatus] + H+ [Golgi apparatus] + UDP [Golgi apparatus]
   Genes: GCNT3

10. (No2) (HMR_7175No2)
   3.9739 prot_Q6ZMB0 [extracellular] + pmet_HMR_7175 [Golgi apparatus] => core 4 [Golgi apparatus] + H+ [Golgi apparatus] + UDP [Golgi apparatus]
   Genes: B3GNT6

11. (arm) (arm_HMR_7180)
   Tn-antigen + UDP-N-acetylglucosamine => pmet_HMR_7180  (Golgi apparatus)
   Genes: GCNT3 or GCNT4 or GCNT1

12. (No1) (HMR_7180No1)
   0.42889 prot_O95395 [extracellular] + pmet_HMR_7180 [Golgi apparatus] => G00031 [Golgi apparatus] + H+ [Golgi apparatus] + UDP [Golgi apparatus]
   Genes: GCNT3

13. (No1) (HMR_7181No1)
   G00031 [Golgi apparatus] + UDP-galactose [Golgi apparatus] + 5.4616e-08 prot_O43286 [extracellular] => G00032 [Golgi apparatus] + H+ [Golgi apparatus] + UDP [Golgi apparatus]
   Genes: B4GALT5

14. (No2) (HMR_7180No2)
   pmet_HMR_7180 [Golgi apparatus] + 0.42889 prot_Q9P109 [extracellular] => G00031 [Golgi apparatus] + H+ [Golgi apparatus] + UDP [Golgi apparatus]
   Genes: GCNT4

15. (No3) (HMR_7180No3)
   pmet_HMR_7180 [Golgi apparatus] + 0.42889 prot_Q02742 [extracellular] => G00031 [Golgi apparatus] + H+ [Golgi apparatus] + UDP [Golgi apparatus]
   Genes: GCNT1

16. (No1) (HMR_7183No1)
   CMP-N-acetylneuraminate [Golgi apparatus] + Tn-antigen [Golgi apparatus] + 2.3356e-06 prot_Q9NSC7 [extracellular] => CMP [Golgi apparatus] + H+ [Golgi apparatus] + sialyl-Tn antigen [Golgi apparatus]
   Genes: ST6GALNAC1

17. (arm) (arm_HMR_7438)
   Tn-antigen + UDP-galactose => pmet_HMR_7438  (Golgi apparatus)
   Genes: C1GALT1 or C1GALT1C1

18. (No1) (HMR_7438No1)
   pmet_HMR_7438 [Golgi apparatus] + 119.048 prot_Q9NS00 [extracellular] => H+ [Golgi apparatus] + T-antigen [Golgi apparatus] + UDP [Golgi apparatus]
   Genes: C1GALT1

19. (arm) (arm_HMR_7171)
   CMP-N-acetylneuraminate + T-antigen => pmet_HMR_7171  (Golgi apparatus)
   Genes: ST3GAL1 or ST3GAL4 or ST3GAL2

20. (No1) (HMR_7171No1)
   pmet_HMR_7171 [Golgi apparatus] + 8.6806e-06 prot_Q11201 [extracellular] => CMP [Golgi apparatus] + H+ [Golgi apparatus] + sialyl-T antigen [Golgi apparatus]
   Genes: ST3GAL1

21. (No1) (HMR_7172No1)
   CMP-N-acetylneuraminate [Golgi apparatus] + sialyl-T antigen [Golgi apparatus] + 2.3356e-06 prot_Q9NSC7 [extracellular] => CMP [Golgi apparatus] + disialyl-T antigen [Golgi apparatus] + H+ [Golgi apparatus]
   Genes: ST6GALNAC1

22. (No2) (HMR_7171No2)
   pmet_HMR_7171 [Golgi apparatus] + 0.00047081 prot_Q11206 [extracellular] => CMP [Golgi apparatus] + H+ [Golgi apparatus] + sialyl-T antigen [Golgi apparatus]
   Genes: ST3GAL4

23. (No3) (HMR_7171No3)
   pmet_HMR_7171 [Golgi apparatus] + 8.6806e-06 prot_Q16842 [extracellular] => CMP [Golgi apparatus] + H+ [Golgi apparatus] + sialyl-T antigen [Golgi apparatus]
   Genes: ST3GAL2

24. (arm) (arm_HMR_7440)
   T-antigen + UDP-N-acetylglucosamine => pmet_HMR_7440  (Golgi apparatus)
   Genes: GCNT3 or GCNT4 or GCNT1

25. (No1) (HMR_7440No1)
   0.42889 prot_O95395 [extracellular] + pmet_HMR_7440 [Golgi apparatus] => core 2 [Golgi apparatus] + H+ [Golgi apparatus] + UDP [Golgi apparatus]
   Genes: GCNT3

26. (No1) (HMR_8255No1)
   core 2 [Golgi apparatus] + UDP-N-acetylglucosamine [Golgi apparatus] + 0.00029869 prot_Q9UNA3 [extracellular] => glcnac-alpha-1,4-core 2 [Golgi apparatus] + H+ [Golgi apparatus] + UDP [Golgi apparatus]
   Genes: A4GNT

27. (No2) (HMR_7440No2)
   0.42889 prot_Q9P109 [extracellular] + pmet_HMR_7440 [Golgi apparatus] => core 2 [Golgi apparatus] + H+ [Golgi apparatus] + UDP [Golgi apparatus]
   Genes: GCNT4

28. (No3) (HMR_7440No3)
   0.42889 prot_Q02742 [extracellular] + pmet_HMR_7440 [Golgi apparatus] => core 2 [Golgi apparatus] + H+ [Golgi apparatus] + UDP [Golgi apparatus]
   Genes: GCNT1

29. (No1) (HMR_8254No1)
   T-antigen [Golgi apparatus] + UDP-N-acetylglucosamine [Golgi apparatus] + 0.00029869 prot_Q9UNA3 [extracellular] => glcnac-alpha-1,4-core 1 [Golgi apparatus] + H+ [Golgi apparatus] + UDP [Golgi apparatus]
   Genes: A4GNT

30. (No2) (HMR_7438No2)
   pmet_HMR_7438 [Golgi apparatus] + 119.048 prot_Q96EU7 [extracellular] => H+ [Golgi apparatus] + T-antigen [Golgi apparatus] + UDP [Golgi apparatus]
   Genes: C1GALT1C1

31. (No1) (HMR_8257No1)
   Tn-antigen [Golgi apparatus] + UDP-N-acetylglucosamine [Golgi apparatus] + 0.42889 prot_Q02742 [extracellular] => core 6 [Golgi apparatus] + H+ [Golgi apparatus] + UDP [Golgi apparatus]
   Genes: GCNT1

32. HMR_8258
   core 6 + UDP-galactose => F1alpha + H+ + UDP  (Golgi apparatus)

33. (No2) (HMR_7436No2)
   pmet_HMR_7436 [Golgi apparatus] + 8.0051e-05 prot_Q7Z4T8 [extracellular] => H+ [Golgi apparatus] + Tn-antigen [Golgi apparatus] + UDP [Golgi apparatus]
   Genes: GALNTL5

34. (No3) (HMR_7436No3)
   pmet_HMR_7436 [Golgi apparatus] + 8.0051e-05 prot_Q86SF2 [extracellular] => H+ [Golgi apparatus] + Tn-antigen [Golgi apparatus] + UDP [Golgi apparatus]
   Genes: GALNT7

35. (No4) (HMR_7436No4)
   pmet_HMR_7436 [Golgi apparatus] + 8.0051e-05 prot_Q6P9A2 [extracellular] => H+ [Golgi apparatus] + Tn-antigen [Golgi apparatus] + UDP [Golgi apparatus]
   Genes: GALNT18

36. (No5) (HMR_7436No5)
   pmet_HMR_7436 [Golgi apparatus] + 8.0051e-05 prot_Q14435 [extracellular] => H+ [Golgi apparatus] + Tn-antigen [Golgi apparatus] + UDP [Golgi apparatus]
   Genes: GALNT3

37. (No6) (HMR_7436No6)
   pmet_HMR_7436 [Golgi apparatus] + 8.0051e-05 prot_Q8IXK2 [extracellular] => H+ [Golgi apparatus] + Tn-antigen [Golgi apparatus] + UDP [Golgi apparatus]
   Genes: GALNT12

38. (No7) (HMR_7436No7)
   pmet_HMR_7436 [Golgi apparatus] + 8.0051e-05 prot_Q9NY28 [extracellular] => H+ [Golgi apparatus] + Tn-antigen [Golgi apparatus] + UDP [Golgi apparatus]
   Genes: GALNT8

39. (No8) (HMR_7436No8)
   pmet_HMR_7436 [Golgi apparatus] + 8.0051e-05 prot_Q8N3T1 [extracellular] => H+ [Golgi apparatus] + Tn-antigen [Golgi apparatus] + UDP [Golgi apparatus]
   Genes: GALNT15

40. (No9) (HMR_7436No9)
   pmet_HMR_7436 [Golgi apparatus] + 8.0051e-05 prot_Q7Z7M9 [extracellular] => H+ [Golgi apparatus] + Tn-antigen [Golgi apparatus] + UDP [Golgi apparatus]
   Genes: GALNT5

41. (No10) (HMR_7436No10)
   pmet_HMR_7436 [Golgi apparatus] + 8.0051e-05 prot_Q8NCL4 [extracellular] => H+ [Golgi apparatus] + Tn-antigen [Golgi apparatus] + UDP [Golgi apparatus]
   Genes: GALNT6

42. (No11) (HMR_7436No11)
   pmet_HMR_7436 [Golgi apparatus] + 8.0051e-05 prot_Q10472 [extracellular] => H+ [Golgi apparatus] + Tn-antigen [Golgi apparatus] + UDP [Golgi apparatus]
   Genes: GALNT1

43. (No12) (HMR_7436No12)
   pmet_HMR_7436 [Golgi apparatus] + 8.0051e-05 prot_Q10471 [extracellular] => H+ [Golgi apparatus] + Tn-antigen [Golgi apparatus] + UDP [Golgi apparatus]
   Genes: GALNT2

44. (No13) (HMR_7436No13)
   pmet_HMR_7436 [Golgi apparatus] + 8.0051e-05 prot_Q8IUC8 [extracellular] => H+ [Golgi apparatus] + Tn-antigen [Golgi apparatus] + UDP [Golgi apparatus]
   Genes: GALNT13

45. (No14) (HMR_7436No14)
   pmet_HMR_7436 [Golgi apparatus] + 8.0051e-05 prot_Q96FL9 [extracellular] => H+ [Golgi apparatus] + Tn-antigen [Golgi apparatus] + UDP [Golgi apparatus]
   Genes: GALNT14

46. (No15) (HMR_7436No15)
   pmet_HMR_7436 [Golgi apparatus] + 8.0051e-05 prot_Q86SR1 [extracellular] => H+ [Golgi apparatus] + Tn-antigen [Golgi apparatus] + UDP [Golgi apparatus]
   Genes: GALNT10

47. (No16) (HMR_7436No16)
   pmet_HMR_7436 [Golgi apparatus] + 8.0051e-05 prot_Q49A17 [extracellular] => H+ [Golgi apparatus] + Tn-antigen [Golgi apparatus] + UDP [Golgi apparatus]
   Genes: GALNTL6

48. (No17) (HMR_7436No17)
   pmet_HMR_7436 [Golgi apparatus] + 8.0051e-05 prot_Q8NCW6 [extracellular] => H+ [Golgi apparatus] + Tn-antigen [Golgi apparatus] + UDP [Golgi apparatus]
   Genes: GALNT11

49. (No18) (HMR_7436No18)
   pmet_HMR_7436 [Golgi apparatus] + 8.0051e-05 prot_Q9HCQ5 [extracellular] => H+ [Golgi apparatus] + Tn-antigen [Golgi apparatus] + UDP [Golgi apparatus]
   Genes: GALNT9

50. (No19) (HMR_7436No19)
   pmet_HMR_7436 [Golgi apparatus] + 8.0051e-05 prot_Q6IS24 [extracellular] => H+ [Golgi apparatus] + Tn-antigen [Golgi apparatus] + UDP [Golgi apparatus]
   Genes: GALNT17

51. (No20) (HMR_7436No20)
   pmet_HMR_7436 [Golgi apparatus] + 8.0051e-05 prot_Q8N4A0 [extracellular] => H+ [Golgi apparatus] + Tn-antigen [Golgi apparatus] + UDP [Golgi apparatus]
   Genes: GALNT4

52. Galnac Transferase, Golgi Apparatus (arm) (arm_GALNTg)
   UDP-N-acetyl-D-galactosamine + Protein-Linked Serine Or Threonine Residue (O-Glycosylation Site) => pmet_GALNTg  (Golgi apparatus)
   Genes: GALNT7 or GALNT3 or GALNT12 or GALNT8 or GALNT15 or GALNT5 or GALNT6 or GALNT1 or GALNT2 or GALNT13 or GALNT14 or GALNT10 or GALNT11 or GALNT9 or GALNT4

53. Galnac Transferase, Golgi Apparatus (No1) (GALNTgNo1)
   8.0051e-05 prot_Q86SF2 [extracellular] + pmet_GALNTg [Golgi apparatus] => H+ [Golgi apparatus] + Tn-antigen [Golgi apparatus] + UDP [Golgi apparatus]
   Genes: GALNT7

54. Galnac Transferase, Golgi Apparatus (No2) (GALNTgNo2)
   8.0051e-05 prot_Q14435 [extracellular] + pmet_GALNTg [Golgi apparatus] => H+ [Golgi apparatus] + Tn-antigen [Golgi apparatus] + UDP [Golgi apparatus]
   Genes: GALNT3

55. Galnac Transferase, Golgi Apparatus (No3) (GALNTgNo3)
   8.0051e-05 prot_Q8IXK2 [extracellular] + pmet_GALNTg [Golgi apparatus] => H+ [Golgi apparatus] + Tn-antigen [Golgi apparatus] + UDP [Golgi apparatus]
   Genes: GALNT12

56. Galnac Transferase, Golgi Apparatus (No4) (GALNTgNo4)
   8.0051e-05 prot_Q9NY28 [extracellular] + pmet_GALNTg [Golgi apparatus] => H+ [Golgi apparatus] + Tn-antigen [Golgi apparatus] + UDP [Golgi apparatus]
   Genes: GALNT8

57. Galnac Transferase, Golgi Apparatus (No5) (GALNTgNo5)
   8.0051e-05 prot_Q8N3T1 [extracellular] + pmet_GALNTg [Golgi apparatus] => H+ [Golgi apparatus] + Tn-antigen [Golgi apparatus] + UDP [Golgi apparatus]
   Genes: GALNT15

58. Galnac Transferase, Golgi Apparatus (No6) (GALNTgNo6)
   8.0051e-05 prot_Q7Z7M9 [extracellular] + pmet_GALNTg [Golgi apparatus] => H+ [Golgi apparatus] + Tn-antigen [Golgi apparatus] + UDP [Golgi apparatus]
   Genes: GALNT5

59. Galnac Transferase, Golgi Apparatus (No7) (GALNTgNo7)
   8.0051e-05 prot_Q8NCL4 [extracellular] + pmet_GALNTg [Golgi apparatus] => H+ [Golgi apparatus] + Tn-antigen [Golgi apparatus] + UDP [Golgi apparatus]
   Genes: GALNT6

60. Galnac Transferase, Golgi Apparatus (No8) (GALNTgNo8)
   8.0051e-05 prot_Q10472 [extracellular] + pmet_GALNTg [Golgi apparatus] => H+ [Golgi apparatus] + Tn-antigen [Golgi apparatus] + UDP [Golgi apparatus]
   Genes: GALNT1

61. Galnac Transferase, Golgi Apparatus (No9) (GALNTgNo9)
   8.0051e-05 prot_Q10471 [extracellular] + pmet_GALNTg [Golgi apparatus] => H+ [Golgi apparatus] + Tn-antigen [Golgi apparatus] + UDP [Golgi apparatus]
   Genes: GALNT2

62. Galnac Transferase, Golgi Apparatus (No10) (GALNTgNo10)
   8.0051e-05 prot_Q8IUC8 [extracellular] + pmet_GALNTg [Golgi apparatus] => H+ [Golgi apparatus] + Tn-antigen [Golgi apparatus] + UDP [Golgi apparatus]
   Genes: GALNT13

63. Galnac Transferase, Golgi Apparatus (No11) (GALNTgNo11)
   8.0051e-05 prot_Q96FL9 [extracellular] + pmet_GALNTg [Golgi apparatus] => H+ [Golgi apparatus] + Tn-antigen [Golgi apparatus] + UDP [Golgi apparatus]
   Genes: GALNT14

64. Galnac Transferase, Golgi Apparatus (No12) (GALNTgNo12)
   8.0051e-05 prot_Q86SR1 [extracellular] + pmet_GALNTg [Golgi apparatus] => H+ [Golgi apparatus] + Tn-antigen [Golgi apparatus] + UDP [Golgi apparatus]
   Genes: GALNT10

65. Galnac Transferase, Golgi Apparatus (No13) (GALNTgNo13)
   8.0051e-05 prot_Q8NCW6 [extracellular] + pmet_GALNTg [Golgi apparatus] => H+ [Golgi apparatus] + Tn-antigen [Golgi apparatus] + UDP [Golgi apparatus]
   Genes: GALNT11

66. Galnac Transferase, Golgi Apparatus (No14) (GALNTgNo14)
   8.0051e-05 prot_Q9HCQ5 [extracellular] + pmet_GALNTg [Golgi apparatus] => H+ [Golgi apparatus] + Tn-antigen [Golgi apparatus] + UDP [Golgi apparatus]
   Genes: GALNT9

67. Galnac Transferase, Golgi Apparatus (No15) (GALNTgNo15)
   8.0051e-05 prot_Q8N4A0 [extracellular] + pmet_GALNTg [Golgi apparatus] => H+ [Golgi apparatus] + Tn-antigen [Golgi apparatus] + UDP [Golgi apparatus]
   Genes: GALNT4

Genes: ST3GAL1, ST3GAL4, ST3GAL2, ST6GALNAC1, B3GNT6, GCNT3, GCNT4, GCNT1, B4GALT5, GALNT16, GALNTL5, GALNT7, GALNT18, GALNT3, GALNT12, GALNT8, GALNT15, GALNT5, GALNT6, GALNT1, GALNT2, GALNT13, GALNT14, GALNT10, GALNTL6, GALNT11, GALNT9, GALNT17, GALNT4, POC1B-GALNT4, C1GALT1, C1GALT1C1, A4GNT